One subsystem of AGORA2 Escherichia coli DEC4A, a genome-scale metabolic model of Escherichia coli DEC4A, version 2.01: 1135 reactions (part 6 of 6).

reaction | equation | compartment | EC | gene rule | PMID
SCH 57871 Glucuronide diffusion extracellular to periplasm | SCH 57871 Glucuronide [extracellular space] ⇌ SCH 57871 Glucuronide [periplasm] | several | - | - | -
Glucuronate transport in via proton symport SCH 57871 Glucuronide, periplasmatic | H+ [periplasm] + SCH 57871 Glucuronide [periplasm] → H+ [cytosol] + SCH 57871 Glucuronide [cytosol] | several | - | - | -
beta-glucuronidase reaction product export SCH 57871, periplasmatic | SCH 57871 [cytosol] → SCH 57871 [periplasm] | several | - | - | -
SCH 57871 diffusion extracellular to periplasm | SCH 57871 [extracellular space] ⇌ SCH 57871 [periplasm] | several | - | - | -
selenite diffusion extracellular to periplasm | selenite [extracellular space] ⇌ selenite [periplasm] | several | - | - | -
selenate diffusion extracellular to periplasm | selenate [extracellular space] ⇌ selenate [periplasm] | several | - | - | -
D-serine diffusion extracellular to periplasm | D-serine [extracellular space] ⇌ D-serine [periplasm] | several | - | - | -
d_Serine transport via proton symport, periplasmatic | H+ [periplasm] + D-serine [periplasm] ⇌ H+ [cytosol] + D-serine [cytosol] | several | - | - | -
L-serine diffusion extracellular to periplasm | L-serine [extracellular space] ⇌ L-serine [periplasm] | several | - | - | -
Major Facilitator (Mfs) Tcdb:2.A.18.8.1, periplasmatic | H+ [periplasm] + L-serine [periplasm] → H+ [cytosol] + L-serine [cytosol] | several | - | - | -
Major Facilitator (Mfs) Tcdb:2.A.1.44.1, periplasmatic | L-serine [periplasm] ⇌ L-serine [cytosol] | several | - | - | -
Nw 1689 Acyl Glucuronide diffusion extracellular to periplasm | Nw 1689 Acyl Glucuronide [extracellular space] ⇌ Nw 1689 Acyl Glucuronide [periplasm] | several | - | - | -
Glucuronate transport in via proton symport Nw 1689 Acyl Glucuronide, periplasmatic | H+ [periplasm] + Nw 1689 Acyl Glucuronide [periplasm] → H+ [cytosol] + Nw 1689 Acyl Glucuronide [cytosol] | several | - | - | -
beta-glucuronidase reaction product export Nw 1689 (N-Dealkylated Safinamide), periplasmatic | Nw 1689 (N-Dealkylated Safinamide) [cytosol] → Nw 1689 (N-Dealkylated Safinamide) [periplasm] | several | - | - | -
Nw 1689 (N-Dealkylated Safinamide) diffusion extracellular to periplasm | Nw 1689 (N-Dealkylated Safinamide) [extracellular space] ⇌ Nw 1689 (N-Dealkylated Safinamide) [periplasm] | several | - | - | -
Sulfathiazole Glucuronide diffusion extracellular to periplasm | Sulfathiazole Glucuronide [extracellular space] ⇌ Sulfathiazole Glucuronide [periplasm] | several | - | - | -
Glucuronate transport in via proton symport Sulfathiazole Glucuronide, periplasmatic | H+ [periplasm] + Sulfathiazole Glucuronide [periplasm] → H+ [cytosol] + Sulfathiazole Glucuronide [cytosol] | several | - | - | -
beta-glucuronidase reaction product export Sulfathiazole, periplasmatic | Sulfathiazole [cytosol] → Sulfathiazole [periplasm] | several | - | - | -
Sulfathiazole diffusion extracellular to periplasm | Sulfathiazole [extracellular space] ⇌ Sulfathiazole [periplasm] | several | - | - | -
simvastatin-acyl-glucuronide diffusion extracellular to periplasm | simvastatin-acyl-glucuronide [extracellular space] ⇌ simvastatin-acyl-glucuronide [periplasm] | several | - | - | -
Glucuronate transport in via proton symport simvastatin-acyl-glucuronide, periplasmatic | H+ [periplasm] + simvastatin-acyl-glucuronide [periplasm] → H+ [cytosol] + simvastatin-acyl-glucuronide [cytosol] | several | - | - | -
2-Sulfamoylacetylphenol Glucuronide diffusion extracellular to periplasm | 2-Sulfamoylacetylphenol Glucuronide [extracellular space] ⇌ 2-Sulfamoylacetylphenol Glucuronide [periplasm] | several | - | - | -
Glucuronate transport in via proton symport 2-Sulfamoylacetylphenol Glucuronide, periplasmatic | H+ [periplasm] + 2-Sulfamoylacetylphenol Glucuronide [periplasm] → H+ [cytosol] + 2-Sulfamoylacetylphenol Glucuronide [cytosol] | several | - | - | -
beta-glucuronidase reaction product export 2-Sulfamoylacetylphenol, periplasmatic | 2-Sulfamoylacetylphenol [cytosol] → 2-Sulfamoylacetylphenol [periplasm] | several | - | - | -
2-Sulfamoylacetylphenol diffusion extracellular to periplasm | 2-Sulfamoylacetylphenol [extracellular space] ⇌ 2-Sulfamoylacetylphenol [periplasm] | several | - | - | -
beta-glucuronidase reaction product export simvastatin dihydroxy acid form, periplasmatic | simvastatin dihydroxy acid form [cytosol] → simvastatin dihydroxy acid form [periplasm] | several | - | - | -
simvastatin dihydroxy acid form diffusion extracellular to periplasm | simvastatin dihydroxy acid form [extracellular space] ⇌ simvastatin dihydroxy acid form [periplasm] | several | - | - | -
SN38 glucuronide diffusion extracellular to periplasm | SN38 glucuronide [extracellular space] ⇌ SN38 glucuronide [periplasm] | several | - | - | -
Glucuronate transport in via proton symport SN38 glucuronide, periplasmatic | H+ [periplasm] + SN38 glucuronide [periplasm] → H+ [cytosol] + SN38 glucuronide [cytosol] | several | - | - | -
beta-glucuronidase reaction product export SN-38 (active metabolite of irinotecan), periplasmatic | SN-38 [cytosol] → SN-38 [periplasm] | several | - | - | -
SN-38 diffusion extracellular to periplasm | SN-38 [extracellular space] ⇌ SN-38 [periplasm] | several | - | - | -
sulfate diffusion extracellular to periplasm | sulfate [extracellular space] ⇌ sulfate [periplasm] | several | - | - | -
sulfate transport in via proton symport, periplasmatic | H+ [periplasm] + sulfate [periplasm] ⇌ H+ [cytosol] + sulfate [cytosol] | several | - | - | -
sulfate transport via ABC system, periplasmatic | ATP [cytosol] + H2O [cytosol] + sulfate [periplasm] → ADP [cytosol] + H+ [cytosol] + phosphate [cytosol] + sulfate [cytosol] | several | 3.6.3.25 | - | -
Spermidine diffusion extracellular to periplasm | Spermidine [extracellular space] ⇌ Spermidine [periplasm] | several | - | - | -
spermidine transport via ABC system, periplasmatic | ATP [cytosol] + H2O [cytosol] + Spermidine [periplasm] → ADP [cytosol] + H+ [cytosol] + phosphate [cytosol] + Spermidine [cytosol] | several | 3.6.3.31 | - | -
Sulfinpyrazone Glucuronide diffusion extracellular to periplasm | Sulfinpyrazone Glucuronide [extracellular space] ⇌ Sulfinpyrazone Glucuronide [periplasm] | several | - | - | -
Glucuronate transport in via proton symport Sulfinpyrazone Glucuronide, periplasmatic | H+ [periplasm] + Sulfinpyrazone Glucuronide [periplasm] → H+ [cytosol] + Sulfinpyrazone Glucuronide [cytosol] | several | - | - | -
Sulfinpyrazone Sulfone Glucuronide diffusion extracellular to periplasm | Sulfinpyrazone Sulfone Glucuronide [extracellular space] ⇌ Sulfinpyrazone Sulfone Glucuronide [periplasm] | several | - | - | -
Glucuronate transport in via proton symport Sulfinpyrazone Sulfone Glucuronide, periplasmatic | H+ [periplasm] + Sulfinpyrazone Sulfone Glucuronide [periplasm] → H+ [cytosol] + Sulfinpyrazone Sulfone Glucuronide [cytosol] | several | - | - | -
beta-glucuronidase reaction product export Sulfinpyrazone Sulfone, periplasmatic | Sulfinpyrazone Sulfone [cytosol] → Sulfinpyrazone Sulfone [periplasm] | several | - | - | -
Sulfinpyrazone Sulfone diffusion extracellular to periplasm | Sulfinpyrazone Sulfone [extracellular space] ⇌ Sulfinpyrazone Sulfone [periplasm] | several | - | - | -
beta-glucuronidase reaction product export Sulfinpyrazone, periplasmatic | Sulfinpyrazone [cytosol] → Sulfinpyrazone [periplasm] | several | - | - | -
Sulfinpyrazone diffusion extracellular to periplasm | Sulfinpyrazone [extracellular space] ⇌ Sulfinpyrazone [periplasm] | several | - | - | -
Sitagliptin M3 (Ether Glucuronide Conjugate Of A Hydroxylated Derivative) diffusion extracellular to periplasm | Sitagliptin M3 (Ether Glucuronide Conjugate Of A Hydroxylated Derivative) [extracellular space] ⇌ Sitagliptin M3 (Ether Glucuronide Conjugate Of A Hydroxylated Derivative) [periplasm] | several | - | - | -
Glucuronate transport in via proton symport Sitagliptin M3 (Ether Glucuronide Conjugate Of A Hydroxylated Derivative), periplasm... <Preview truncated at 128 characters> | H+ [periplasm] + Sitagliptin M3 (Ether Glucuronide Conjugate Of A Hydroxylated Derivative) [periplasm] → H+ [cytosol] + Sitagliptin M3 (Ether Glucuronide Conjugate Of A Hydroxylated Derivative) [cytosol] | several | - | - | -
Sitagliptin M4 (N-Carbomyl Glucuronide Conjugate) diffusion extracellular to periplasm | Sitagliptin M4 (N-Carbomyl Glucuronide Conjugate) [extracellular space] ⇌ Sitagliptin M4 (N-Carbomyl Glucuronide Conjugate) [periplasm] | several | - | - | -
Glucuronate transport in via proton symport Sitagliptin M4 (N-Carbomyl Glucuronide Conjugate), periplasmatic | H+ [periplasm] + Sitagliptin M4 (N-Carbomyl Glucuronide Conjugate) [periplasm] → H+ [cytosol] + Sitagliptin M4 (N-Carbomyl Glucuronide Conjugate) [cytosol] | several | - | - | -
beta-glucuronidase reaction product export Sitagliptin, periplasmatic | Sitagliptin [cytosol] → Sitagliptin [periplasm] | several | - | - | -
Sitagliptin diffusion extracellular to periplasm | Sitagliptin [extracellular space] ⇌ Sitagliptin [periplasm] | several | - | - | -
Sucrose diffusion extracellular to periplasm | Sucrose [extracellular space] ⇌ Sucrose [periplasm] | several | - | - | -
sucrose transport via PEP:Pyr PTS, periplasmatic | Phosphoenolpyruvate [cytosol] + Sucrose [periplasm] → Pyruvate [cytosol] + Sucrose 6-phosphate [cytosol] | several | - | - | -
sulfoacetate diffusion extracellular to periplasm | sulfoacetate [extracellular space] ⇌ sulfoacetate [periplasm] | several | - | - | -
sulfoacetate transport via ABC system, periplasmatic | ATP [cytosol] + H2O [cytosol] + sulfoacetate [periplasm] → ADP [cytosol] + H+ [cytosol] + phosphate [cytosol] + sulfoacetate [cytosol] | several | - | - | -
S-4-Hydroxywarfarin Glucuronate diffusion extracellular to periplasm | S-4-Hydroxywarfarin Glucuronate [extracellular space] ⇌ S-4-Hydroxywarfarin Glucuronate [periplasm] | several | - | - | -
Glucuronate transport in via proton symport S-4-Hydroxywarfarin Glucuronate, periplasmatic | S-4-Hydroxywarfarin Glucuronate [periplasm] + H+ [periplasm] → S-4-Hydroxywarfarin Glucuronate [cytosol] + H+ [cytosol] | several | - | - | -
beta-glucuronidase reaction product export S-4-Hydroxywarfarin, periplasmatic | S-4-Hydroxywarfarin [cytosol] → S-4-Hydroxywarfarin [periplasm] | several | - | - | -
S-4-Hydroxywarfarin diffusion extracellular to periplasm | S-4-Hydroxywarfarin [extracellular space] ⇌ S-4-Hydroxywarfarin [periplasm] | several | - | - | -
S-6-Hydroxywarfarin Glucuronate diffusion extracellular to periplasm | S-6-Hydroxywarfarin Glucuronate [extracellular space] ⇌ S-6-Hydroxywarfarin Glucuronate [periplasm] | several | - | - | -
Glucuronate transport in via proton symport S-6-Hydroxywarfarin Glucuronate, periplasmatic | S-6-Hydroxywarfarin Glucuronate [periplasm] + H+ [periplasm] → S-6-Hydroxywarfarin Glucuronate [cytosol] + H+ [cytosol] | several | - | - | -
beta-glucuronidase reaction product export S-6-Hydroxywarfarin, periplasmatic | S-6-Hydroxywarfarin [cytosol] → S-6-Hydroxywarfarin [periplasm] | several | - | - | -
S-6-Hydroxywarfarin diffusion extracellular to periplasm | S-6-Hydroxywarfarin [extracellular space] ⇌ S-6-Hydroxywarfarin [periplasm] | several | - | - | -
D-Tagaturonate diffusion extracellular to periplasm | D-Tagaturonate [extracellular space] ⇌ D-Tagaturonate [periplasm] | several | - | - | -
D-Tagaturonate transport via ABC system, periplasmatic | ATP [cytosol] + H2O [cytosol] + D-Tagaturonate [periplasm] → ADP [cytosol] + H+ [cytosol] + phosphate [cytosol] + D-Tagaturonate [cytosol] | several | - | - | -
N-(2-Methyl-3-Chlorophenyl)-Anthranilic Acid diffusion extracellular to periplasm | N-(2-Methyl-3-Chlorophenyl)-Anthranilic Acid [extracellular space] ⇌ N-(2-Methyl-3-Chlorophenyl)-Anthranilic Acid [periplasm] | several | - | - | -
Glucuronate transport in via proton symport N-(2-Methyl-3-Chlorophenyl)-Anthranilic Acid, periplasmatic | H+ [periplasm] + N-(2-Methyl-3-Chlorophenyl)-Anthranilic Acid [periplasm] → H+ [cytosol] + N-(2-Methyl-3-Chlorophenyl)-Anthranilic Acid [cytosol] | several | - | - | -
Taurine diffusion extracellular to periplasm | Taurine [extracellular space] ⇌ Taurine [periplasm] | several | - | - | -
taurine transport via ABC system, periplasmatic | ATP [cytosol] + H2O [cytosol] + Taurine [periplasm] → ADP [cytosol] + H+ [cytosol] + phosphate [cytosol] + Taurine [cytosol] | several | 3.6.3.36 | - | -
Taurocholate diffusion extracellular to periplasm | taurocholate [extracellular space] ⇌ taurocholate [periplasm] | several | - | - | -
taurochenodeoxycholate diffusion extracellular to periplasm | taurochenodeoxycholate [extracellular space] ⇌ taurochenodeoxycholate [periplasm] | several | - | - | -
Taurodeoxycholic acid diffusion extracellular to periplasm | Taurodeoxycholic acid [extracellular space] ⇌ Taurodeoxycholic acid [periplasm] | several | - | - | -
Troglitazone Glucuronide diffusion extracellular to periplasm | Troglitazone Glucuronide [extracellular space] ⇌ Troglitazone Glucuronide [periplasm] | several | - | - | -
Glucuronate transport in via proton symport Troglitazone Glucuronide, periplasmatic | H+ [periplasm] + Troglitazone Glucuronide [periplasm] → H+ [cytosol] + Troglitazone Glucuronide [cytosol] | several | - | - | -
beta-glucuronidase reaction product export Troglitazone, periplasmatic | Troglitazone [cytosol] → Troglitazone [periplasm] | several | - | - | -
Troglitazone diffusion extracellular to periplasm | Troglitazone [extracellular space] ⇌ Troglitazone [periplasm] | several | - | - | -
Tetrahydrofolate secretion, periplasmatic | 5,6,7,8-Tetrahydrofolate [cytosol] → 5,6,7,8-Tetrahydrofolate [periplasm] | several | - | - | -
5,6,7,8-Tetrahydrofolate diffusion extracellular to periplasm | 5,6,7,8-Tetrahydrofolate [extracellular space] ⇌ 5,6,7,8-Tetrahydrofolate [periplasm] | several | - | - | -
Thiamin diffusion extracellular to periplasm | Thiamin [extracellular space] ⇌ Thiamin [periplasm] | several | - | - | -
thiamine transport via ABC system, periplasmatic | ATP [cytosol] + H2O [cytosol] + Thiamin [periplasm] → ADP [cytosol] + H+ [cytosol] + phosphate [cytosol] + Thiamin [cytosol] | several | - | - | -
Thiamine export via diffusion, periplasmatic | Thiamin [cytosol] → Thiamin [periplasm] | several | - | - | -
L-threonine diffusion extracellular to periplasm | L-threonine [extracellular space] ⇌ L-threonine [periplasm] | several | - | - | -
L-threonine reversible transport via proton symport, periplasmatic | H+ [periplasm] + L-threonine [periplasm] ⇌ H+ [cytosol] + L-threonine [cytosol] | several | - | - | -
beta-glucuronidase reaction product export thiomethyl-sulphoxide-conjugate-acetaminophen, periplasmatic | thiomethyl-sulphoxide-conjugate-acetaminophen [cytosol] → thiomethyl-sulphoxide-conjugate-acetaminophen [periplasm] | several | - | - | -
thiomethyl-sulphoxide-conjugate-acetaminophen diffusion extracellular to periplasm | thiomethyl-sulphoxide-conjugate-acetaminophen [extracellular space] ⇌ thiomethyl-sulphoxide-conjugate-acetaminophen [periplasm] | several | - | - | -
Thymidine diffusion extracellular to periplasm | Thymidine [extracellular space] ⇌ Thymidine [periplasm] | several | - | - | -
Thymidine Transport in via Proton Symport Reversible, periplasmatic | H+ [periplasm] + Thymidine [periplasm] ⇌ H+ [cytosol] + Thymidine [cytosol] | several | - | - | -
Thymidine Transport in via Sodium Symport, periplasmatic | Sodium [periplasm] + Thymidine [periplasm] → Sodium [cytosol] + Thymidine [cytosol] | several | - | - | -
beta-glucuronidase reaction product export Tolfenamic Acid 1A, periplasmatic | Tolfenamic Acid 1A [cytosol] → Tolfenamic Acid 1A [periplasm] | several | - | - | -
Tolfenamic Acid 1A diffusion extracellular to periplasm | Tolfenamic Acid 1A [extracellular space] ⇌ Tolfenamic Acid 1A [periplasm] | several | - | - | -
beta-glucuronidase reaction product export Tolfenamic Acid 1B, periplasmatic | Tolfenamic Acid 1B [cytosol] → Tolfenamic Acid 1B [periplasm] | several | - | - | -
Tolfenamic Acid 1B diffusion extracellular to periplasm | Tolfenamic Acid 1B [extracellular space] ⇌ Tolfenamic Acid 1B [periplasm] | several | - | - | -
beta-glucuronidase reaction product export Tolfenamic Acid 1X, periplasmatic | Tolfenamic Acid 1X [cytosol] → Tolfenamic Acid 1X [periplasm] | several | - | - | -
Tolfenamic Acid 1X diffusion extracellular to periplasm | Tolfenamic Acid 1X [extracellular space] ⇌ Tolfenamic Acid 1X [periplasm] | several | - | - | -
beta-glucuronidase reaction product export Tolfenamic Acid 2A, periplasmatic | Tolfenamic Acid 2A [cytosol] → Tolfenamic Acid 2A [periplasm] | several | - | - | -
Tolfenamic Acid 2A diffusion extracellular to periplasm | Tolfenamic Acid 2A [extracellular space] ⇌ Tolfenamic Acid 2A [periplasm] | several | - | - | -
beta-glucuronidase reaction product export Tolfenamic Acid 2, periplasmatic | Tolfenamic Acid 2 [cytosol] → Tolfenamic Acid 2 [periplasm] | several | - | - | -
Tolfenamic Acid 2 diffusion extracellular to periplasm | Tolfenamic Acid 2 [extracellular space] ⇌ Tolfenamic Acid 2 [periplasm] | several | - | - | -
beta-glucuronidase reaction product export Tolfenamic Acid 3, periplasmatic | Tolfenamic Acid 3 [cytosol] → Tolfenamic Acid 3 [periplasm] | several | - | - | -
Tolfenamic Acid 3 diffusion extracellular to periplasm | Tolfenamic Acid 3 [extracellular space] ⇌ Tolfenamic Acid 3 [periplasm] | several | - | - | -
beta-glucuronidase reaction product export Tolfenamic Acid 4, periplasmatic | Tolfenamic Acid 4 [cytosol] → Tolfenamic Acid 4 [periplasm] | several | - | - | -
Tolfenamic Acid 4 diffusion extracellular to periplasm | Tolfenamic Acid 4 [extracellular space] ⇌ Tolfenamic Acid 4 [periplasm] | several | - | - | -
N-(2-Hydroxymethyl-3-Chlorophenyl)-Anthranilic Acid  diffusion extracellular to periplasm | N-(2-Hydroxymethyl-3-Chlorophenyl)-Anthranilic Acid [extracellular space] ⇌ N-(2-Hydroxymethyl-3-Chlorophenyl)-Anthranilic Acid [periplasm] | several | - | - | -
Glucuronate transport in via proton symport N-(2-Hydroxymethyl-3-Chlorophenyl)-Anthranilic Acid, periplasmatic | H+ [periplasm] + N-(2-Hydroxymethyl-3-Chlorophenyl)-Anthranilic Acid [periplasm] → H+ [cytosol] + N-(2-Hydroxymethyl-3-Chlorophenyl)-Anthranilic Acid [cytosol] | several | - | - | -
N-(2-Hydroxymethyl-3-Chloro-4-Hydroxyphenyl)-Anthranilic Acid  diffusion extracellular to periplasm | N-(2-Hydroxymethyl-3-Chloro-4-Hydroxyphenyl)-Anthranilic Acid [extracellular space] ⇌ N-(2-Hydroxymethyl-3-Chloro-4-Hydroxyphenyl)-Anthranilic Acid [periplasm] | several | - | - | -
Glucuronate transport in via proton symport N-(2-Hydroxymethyl-3-Chloro-4-Hydroxyphenyl)-Anthranilic Acid, periplasmatic | H+ [periplasm] + N-(2-Hydroxymethyl-3-Chloro-4-Hydroxyphenyl)-Anthranilic Acid [periplasm] → H+ [cytosol] + N-(2-Hydroxymethyl-3-Chloro-4-Hydroxyphenyl)-Anthranilic Acid [cytosol] | several | - | - | -
N-(2-Formyl-3-Chlorophenyl) Anthranilic Acid  diffusion extracellular to periplasm | N-(2-Formyl-3-Chlorophenyl) Anthranilic Acid [extracellular space] ⇌ N-(2-Formyl-3-Chlorophenyl) Anthranilic Acid [periplasm] | several | - | - | -
Glucuronate transport in via proton symport N-(2-Formyl-3-Chlorophenyl) Anthranilic Acid, periplasmatic | H+ [periplasm] + N-(2-Formyl-3-Chlorophenyl) Anthranilic Acid [periplasm] → H+ [cytosol] + N-(2-Formyl-3-Chlorophenyl) Anthranilic Acid [cytosol] | several | - | - | -
Tolfenamic Acid M4A diffusion extracellular to periplasm | Tolfenamic Acid M4A [extracellular space] ⇌ Tolfenamic Acid M4A [periplasm] | several | - | - | -
Glucuronate transport in via proton symport Tolfenamic Acid M4A, periplasmatic | H+ [periplasm] + Tolfenamic Acid M4A [periplasm] → H+ [cytosol] + Tolfenamic Acid M4A [cytosol] | several | - | - | -
N-(2-Methyl-3- Chloro-4-Hydroxyphenyl)-Anthranilic Acid  diffusion extracellular to periplasm | N-(2-Methyl-3- Chloro-4-Hydroxyphenyl)-Anthranilic Acid [extracellular space] ⇌ N-(2-Methyl-3- Chloro-4-Hydroxyphenyl)-Anthranilic Acid [periplasm] | several | - | - | -
Glucuronate transport in via proton symport N-(2-Methyl-3- Chloro-4-Hydroxyphenyl)-Anthranilic Acid, periplasmatic | H+ [periplasm] + N-(2-Methyl-3- Chloro-4-Hydroxyphenyl)-Anthranilic Acid [periplasm] → H+ [cytosol] + N-(2-Methyl-3- Chloro-4-Hydroxyphenyl)-Anthranilic Acid [cytosol] | several | - | - | -
Tolfenamic Acid M5A diffusion extracellular to periplasm | Tolfenamic Acid M5A [extracellular space] ⇌ Tolfenamic Acid M5A [periplasm] | several | - | - | -
Glucuronate transport in via proton symport Tolfenamic Acid M5A, periplasmatic | H+ [periplasm] + Tolfenamic Acid M5A [periplasm] → H+ [cytosol] + Tolfenamic Acid M5A [cytosol] | several | - | - | -
Tolfenamic Acid M5B diffusion extracellular to periplasm | Tolfenamic Acid M5B [extracellular space] ⇌ Tolfenamic Acid M5B [periplasm] | several | - | - | -
Glucuronate transport in via proton symport Tolfenamic Acid M5B, periplasmatic | H+ [periplasm] + Tolfenamic Acid M5B [periplasm] → H+ [cytosol] + Tolfenamic Acid M5B [cytosol] | several | - | - | -
N-(2-Methyl-3-Chloro-5-Hydroxyphenyl)-Anthranilic Acid  diffusion extracellular to periplasm | N-(2-Methyl-3-Chloro-5-Hydroxyphenyl)-Anthranilic Acid [extracellular space] ⇌ N-(2-Methyl-3-Chloro-5-Hydroxyphenyl)-Anthranilic Acid [periplasm] | several | - | - | -
Glucuronate transport in via proton symport N-(2-Methyl-3-Chloro-5-Hydroxyphenyl)-Anthranilic Acid, periplasmatic | H+ [periplasm] + N-(2-Methyl-3-Chloro-5-Hydroxyphenyl)-Anthranilic Acid [periplasm] → H+ [cytosol] + N-(2-Methyl-3-Chloro-5-Hydroxyphenyl)-Anthranilic Acid [cytosol] | several | - | - | -
beta-glucuronidase reaction product export N-(2-Methyl-3-Chloro-5-Hydroxyphenyl)-Anthranilic Acid, periplasmatic | N-(2-Methyl-3-Chloro-5-Hydroxyphenyl)-Anthranilic Acid [cytosol] → N-(2-Methyl-3-Chloro-5-Hydroxyphenyl)-Anthranilic Acid [periplasm] | several | - | - | -
N-(2-Carboxy-3-Chlorophenyl)-Anthranilic Acid  diffusion extracellular to periplasm | N-(2-Carboxy-3-Chlorophenyl)-Anthranilic Acid [extracellular space] ⇌ N-(2-Carboxy-3-Chlorophenyl)-Anthranilic Acid [periplasm] | several | - | - | -
Glucuronate transport in via proton symport N-(2-Carboxy-3-Chlorophenyl)-Anthranilic Acid, periplasmatic | H+ [periplasm] + N-(2-Carboxy-3-Chlorophenyl)-Anthranilic Acid [periplasm] → H+ [cytosol] + N-(2-Carboxy-3-Chlorophenyl)-Anthranilic Acid [cytosol] | several | - | - | -
N-(2-Methyl-3-Chloro-4-Metoxyphenyl)-Anthranilic Acid  diffusion extracellular to periplasm | N-(2-Methyl-3-Chloro-4-Metoxyphenyl)-Anthranilic Acid [extracellular space] ⇌ N-(2-Methyl-3-Chloro-4-Metoxyphenyl)-Anthranilic Acid [periplasm] | several | - | - | -
Glucuronate transport in via proton symport N-(2-Methyl-3-Chloro-4-Metoxyphenyl)-Anthranilic Acid, periplasmatic | H+ [periplasm] + N-(2-Methyl-3-Chloro-4-Metoxyphenyl)-Anthranilic Acid [periplasm] → H+ [cytosol] + N-(2-Methyl-3-Chloro-4-Metoxyphenyl)-Anthranilic Acid [cytosol] | several | - | - | -
beta-glucuronidase reaction product export Tolfenamic Acid, periplasmatic | Tolfenamic Acid [cytosol] → Tolfenamic Acid [periplasm] | several | - | - | -
Tolfenamic Acid diffusion extracellular to periplasm | Tolfenamic Acid [extracellular space] ⇌ Tolfenamic Acid [periplasm] | several | - | - | -
Telmisartan Glucuronide diffusion extracellular to periplasm | Telmisartan Glucuronide [extracellular space] ⇌ Telmisartan Glucuronide [periplasm] | several | - | - | -
Glucuronate transport in via proton symport Telmisartan Glucuronide, periplasmatic | H+ [periplasm] + Telmisartan Glucuronide [periplasm] → H+ [cytosol] + Telmisartan Glucuronide [cytosol] | several | - | - | -
beta-glucuronidase reaction product export Telmisartan, periplasmatic | Telmisartan [cytosol] → Telmisartan [periplasm] | several | - | - | -
Telmisartan diffusion extracellular to periplasm | Telmisartan [extracellular space] ⇌ Telmisartan [periplasm] | several | - | - | -
beta-glucuronidase reaction product export thiomethyl-conjugate-acetaminophen, periplasmatic | thiomethyl-conjugate-acetaminophen [cytosol] → thiomethyl-conjugate-acetaminophen [periplasm] | several | - | - | -
thiomethyl-conjugate-acetaminophen diffusion extracellular to periplasm | thiomethyl-conjugate-acetaminophen [extracellular space] ⇌ thiomethyl-conjugate-acetaminophen [periplasm] | several | - | - | -
Trimethylamine N-oxide diffusion extracellular to periplasm | Trimethylamine N-oxide [extracellular space] ⇌ Trimethylamine N-oxide [periplasm] | several | - | - | -
trimethylamine diffusion extracellular to periplasm | trimethylamine [extracellular space] ⇌ trimethylamine [periplasm] | several | - | - | -
Tolcapone N-Acetyl Amino Glucuronide diffusion extracellular to periplasm | Tolcapone N-Acetyl Amino Glucuronide [extracellular space] ⇌ Tolcapone N-Acetyl Amino Glucuronide [periplasm] | several | - | - | -
Glucuronate transport in via proton symport Tolcapone N-Acetyl Amino Glucuronide, periplasmatic | H+ [periplasm] + Tolcapone N-Acetyl Amino Glucuronide [periplasm] → H+ [cytosol] + Tolcapone N-Acetyl Amino Glucuronide [cytosol] | several | - | - | -
beta-glucuronidase reaction product export Tolcapone N-Acetyl Amino Metabolite, periplasmatic | Tolcapone N-Acetyl Amino Metabolite [cytosol] → Tolcapone N-Acetyl Amino Metabolite [periplasm] | several | - | - | -
Tolcapone N-Acetyl Amino Metabolite diffusion extracellular to periplasm | Tolcapone N-Acetyl Amino Metabolite [extracellular space] ⇌ Tolcapone N-Acetyl Amino Metabolite [periplasm] | several | - | - | -
Tolcapone Amine Glucuronide diffusion extracellular to periplasm | Tolcapone Amine Glucuronide [extracellular space] ⇌ Tolcapone Amine Glucuronide [periplasm] | several | - | - | -
Glucuronate transport in via proton symport Tolcapone Amine Glucuronide, periplasmatic | H+ [periplasm] + Tolcapone Amine Glucuronide [periplasm] → H+ [cytosol] + Tolcapone Amine Glucuronide [cytosol] | several | - | - | -
beta-glucuronidase reaction product export Tolcapone Amine Derivative, periplasmatic | Tolcapone Amine Derivative [cytosol] → Tolcapone Amine Derivative [periplasm] | several | - | - | -
Tolcapone Amine Derivative diffusion extracellular to periplasm | Tolcapone Amine Derivative [extracellular space] ⇌ Tolcapone Amine Derivative [periplasm] | several | - | - | -
Tolcapone 3-Beta-D-Glucuronide diffusion extracellular to periplasm | Tolcapone 3-Beta-D-Glucuronide [extracellular space] ⇌ Tolcapone 3-Beta-D-Glucuronide [periplasm] | several | - | - | -
Glucuronate transport in via proton symport Tolcapone 3-Beta-D-Glucuronide, periplasmatic | H+ [periplasm] + Tolcapone 3-Beta-D-Glucuronide [periplasm] → H+ [cytosol] + Tolcapone 3-Beta-D-Glucuronide [cytosol] | several | - | - | -
beta-glucuronidase reaction product export Tolcapone?Ñ?è, periplasmatic | Tolcapone [cytosol] → Tolcapone [periplasm] | several | - | - | -
Tolcapone?Ñ?è diffusion extracellular to periplasm | Tolcapone [extracellular space] ⇌ Tolcapone [periplasm] | several | - | - | -
beta-glucuronidase reaction product export Tempol Hydroxylamine, periplasmatic | Tempol Hydroxylamine [cytosol] → Tempol Hydroxylamine [periplasm] | several | - | - | -
Tempol Hydroxylamine diffusion extracellular to periplasm | Tempol Hydroxylamine [extracellular space] ⇌ Tempol Hydroxylamine [periplasm] | several | - | - | -
Tempol 1-O-Glucuronide And 4-O-Glucoside diffusion extracellular to periplasm | Tempol 1-O-Glucuronide And 4-O-Glucoside [extracellular space] ⇌ Tempol 1-O-Glucuronide And 4-O-Glucoside [periplasm] | several | - | - | -
Glucuronate transport in via proton symport Tempol 1-O-Glucuronide And 4-O-Glucoside, periplasmatic | H+ [periplasm] + Tempol 1-O-Glucuronide And 4-O-Glucoside [periplasm] → H+ [cytosol] + Tempol 1-O-Glucuronide And 4-O-Glucoside [cytosol] | several | - | - | -
Tempol 4-O-Glucuronide diffusion extracellular to periplasm | Tempol 4-O-Glucuronide [extracellular space] ⇌ Tempol 4-O-Glucuronide [periplasm] | several | - | - | -
Glucuronate transport in via proton symport Tempol 4-O-Glucuronide, periplasmatic | H+ [periplasm] + Tempol 4-O-Glucuronide [periplasm] → H+ [cytosol] + Tempol 4-O-Glucuronide [cytosol] | several | - | - | -
beta-glucuronidase reaction product export Tempol 4-O-Glucoside, periplasmatic | Tempol 4-O-Glucoside [cytosol] → Tempol 4-O-Glucoside [periplasm] | several | - | - | -
Tempol 4-O-Glucoside diffusion extracellular to periplasm | Tempol 4-O-Glucoside [extracellular space] ⇌ Tempol 4-O-Glucoside [periplasm] | several | - | - | -
Trehalose diffusion extracellular to periplasm | Trehalose [extracellular space] ⇌ Trehalose [periplasm] | several | - | - | -
trehalose transport via PEP:Pyr PTS, periplasmatic | Phosphoenolpyruvate [cytosol] + Trehalose [periplasm] → Pyruvate [cytosol] + alpha,alpha-Trehalose 6-phosphate [cytosol] | several | 2.7.1.69 | - | -
L-tryptophan diffusion extracellular to periplasm | L-tryptophan [extracellular space] ⇌ L-tryptophan [periplasm] | several | - | - | -
L-tryptophan reversible transport via proton symport, periplasmatic | H+ [periplasm] + L-tryptophan [periplasm] ⇌ H+ [cytosol] + L-tryptophan [cytosol] | several | - | - | -
thiomethyl-sulphoxide-acetaminophen-glucuronide diffusion extracellular to periplasm | thiomethyl-sulphoxide-acetaminophen-glucuronide [extracellular space] ⇌ thiomethyl-sulphoxide-acetaminophen-glucuronide [periplasm] | several | - | - | -
Glucuronate transport in via proton symport thiomethyl-sulphoxide-acetaminophen-glucuronide, periplasmatic | H+ [periplasm] + thiomethyl-sulphoxide-acetaminophen-glucuronide [periplasm] → H+ [cytosol] + thiomethyl-sulphoxide-acetaminophen-glucuronide [cytosol] | several | - | - | -
thiosulfate(2-) diffusion extracellular to periplasm | thiosulfate(2-) [extracellular space] ⇌ thiosulfate(2-) [periplasm] | several | - | - | -
thiosulfate transport via ABC system, periplasmatic | ATP [cytosol] + H2O [cytosol] + thiosulfate(2-) [periplasm] → ADP [cytosol] + H+ [cytosol] + phosphate [cytosol] + thiosulfate(2-) [cytosol] | several | 3.6.3.25 | - | -
tetradecanoate (n-C14:0) diffusion extracellular to periplasm | tetradecanoate (n-C14:0) [extracellular space] ⇌ tetradecanoate (n-C14:0) [periplasm] | several | - | - | -
Tetradecanoate transport via proton symport, periplasmatic | H+ [periplasm] + tetradecanoate (n-C14:0) [periplasm] → H+ [cytosol] + tetradecanoate (n-C14:0) [cytosol] | several | - | - | -
L-tyrosine diffusion extracellular to periplasm | L-tyrosine [extracellular space] ⇌ L-tyrosine [periplasm] | several | - | - | -
L-tyrosine reversible transport via proton symport, periplasmatic | H+ [periplasm] + L-tyrosine [periplasm] ⇌ H+ [cytosol] + L-tyrosine [cytosol] | several | - | - | -
uracil diffusion extracellular to periplasm | uracil [extracellular space] ⇌ uracil [periplasm] | several | - | - | -
uracil transport in via proton symport, periplasmatic | H+ [periplasm] + uracil [periplasm] → H+ [cytosol] + uracil [cytosol] | several | - | - | -
Uridine diffusion extracellular to periplasm | Uridine [extracellular space] ⇌ Uridine [periplasm] | several | - | - | -
Uridine Transport in via Proton Symport Reversible, periplasmatic | H+ [periplasm] + Uridine [periplasm] ⇌ H+ [cytosol] + Uridine [cytosol] | several | - | - | -
Uridine Transport in via Sodium Symport, periplasmatic | Sodium [periplasm] + Uridine [periplasm] → Sodium [cytosol] + Uridine [cytosol] | several | - | - | -
L-valine diffusion extracellular to periplasm | L-valine [extracellular space] ⇌ L-valine [periplasm] | several | - | - | -
L-valine reversible transport via proton symport, periplasmatic | H+ [periplasm] + L-valine [periplasm] ⇌ H+ [cytosol] + L-valine [cytosol] | several | - | - | -
L-Valine Transport in via Sodium Symport, periplasmatic | Sodium [periplasm] + L-valine [periplasm] → Sodium [cytosol] + L-valine [cytosol] | several | - | - | -
Xanthine diffusion extracellular to periplasm | Xanthine [extracellular space] ⇌ Xanthine [periplasm] | several | - | - | -
xanthine transport in via proton symport, periplasmatic | H+ [periplasm] + Xanthine [periplasm] → H+ [cytosol] + Xanthine [cytosol] | several | - | - | -
aldehydo-D-xylose diffusion extracellular to periplasm | aldehydo-D-xylose [extracellular space] ⇌ aldehydo-D-xylose [periplasm] | several | - | - | -
D-xylose transport via ABC system, periplasmatic | ATP [cytosol] + H2O [cytosol] + aldehydo-D-xylose [periplasm] → ADP [cytosol] + H+ [cytosol] + phosphate [cytosol] + aldehydo-D-xylose [cytosol] | several | - | - | -
D-Xylose Reversible Transport, periplasmatic | aldehydo-D-xylose [periplasm] ⇌ aldehydo-D-xylose [cytosol] | several | - | - | -
Zinc diffusion extracellular to periplasm | Zinc [extracellular space] ⇌ Zinc [periplasm] | several | - | - | -
zinc transport via ABC system, periplasmatic | ATP [cytosol] + H2O [cytosol] + Zinc [periplasm] → ADP [cytosol] + H+ [cytosol] + phosphate [cytosol] + Zinc [cytosol] | several | 3.6.3.5 | - | -

Subsystem: Transport, periplasmatic